SRR9220722.asm1 (Gibbons-Lab/2021_microbiome_course_data): Galactose metabolism
Organism: an organism or community that the file does not name
3 reactions and 2 genes.
The model file names no subsystems; reactions are grouped by the subsystem or pathway that their identifiers have in BiGG, VMH, KEGG or MetaCyc, so a group may be only a fragment of its pathway.

reaction | equation | compartment | EC | gene rule | PMID
CT6PT | CTP + D-Tagatose 6-phosphate -> CDP + H+ + D-Tagatose 1,6-biphosphate | cytosol | - | k141_172_83 | -
Galactose 1 phosphate uridylyltransferase | Alpha-D-Galactose 1-phosphate + H+ + UTP <-> Diphosphate + UDPgalactose | cytosol | 2.7.7.10, 2.7.7.64 | k141_57_48 | -
UT6PT | D-Tagatose 6-phosphate + UTP -> H+ + D-Tagatose 1,6-biphosphate + UDP | cytosol | - | k141_172_83 | -

Genes: k141_172_83, k141_57_48